AGORA2 Staphylococcus aureus subsp aureus str Newman: Nucleotide interconversion
Organism: Staphylococcus aureus subsp aureus str Newman
67 reactions and 31 genes.

1. 2,3-Cyclic UMP 3-nucleotidohydrolase, EC 3.1.4.16
   2,3-cyclic UMP(1-) + Water => 3-UMP(2-) + proton  (cytosol)
   Genes: CNH35_RS00520 or CNH35_RS05135
   MetaNetX MNXR34

2. 2,3-Cyclic CMP 3-nucleotidohydrolase, EC 3.1.4.16
   2,3-Cyclic CMP + Water => 3-cmp + proton  (cytosol)
   Genes: CNH35_RS05135 or CNH35_RS00520
   MetaNetX MNXR35

3. 2,3-Cyclic AMP 3-nucleotidohydrolase, EC 3.1.4.16
   2,3-Cyclic AMP + Water => 3-AMP(2-) + proton  (cytosol)
   Genes: CNH35_RS00520 or CNH35_RS05135
   MetaNetX MNXR36

4. 2,3-Cyclic GMP 3-nucleotidohydrolase, EC 3.1.4.16
   2,3-Cyclic GMP + Water => 3-GMP + proton  (cytosol)
   Genes: CNH35_RS05135 or CNH35_RS00520
   MetaNetX MNXR37

5. Adenylate Kinase, EC 2.7.4.3
   AMP + ATP <=> 2 ADP  (cytosol)
   Genes: 426430.8.2318_17.peg
   Rhea 12976; KEGG R00127; MetaNetX MNXR95450

6. adenylate kinase (Inorganic triphosphate), EC 2.7.4.3
   AMP + triphosphate(5-) <=> ADP + Diphosphate  (cytosol)
   Genes: CNH35_RS12580
   MetaNetX MNXR480

7. Adentylate Kinase (GTP), EC 2.7.4.10, 2.7.4.4
   AMP + GTP <=> ADP + GDP  (cytosol)
   Genes: 426430.8.2318_17.peg
   MetaNetX MNXR95452

8. Adenylate Cyclase, EC 4.6.1.1
   ATP => 3,5-cyclic AMP(1-) + Diphosphate  (cytosol)
   Genes: CNH35_RS05035 or CNH35_RS05035
   Rhea 15392; KEGG R00089; MetaNetX MNXR95444

9. ADPribose Diphosphatase, EC 3.6.1.13
   ADPribose + Water => AMP + 2 proton + alpha-D-Ribose 5-phosphate  (cytosol)
   Genes: CNH35_RS08085
   MetaNetX MNXR95480

10. 3, 5-Bisphosphate Nucleotidase, EC 3.1.3.7, 3.1.3.97
   Water + adenosine 3,5-bismonophosphate(4-) => AMP + hydrogenphosphate  (cytosol)
   Rhea 10043; KEGG R00188; MetaNetX MNXR96321

11. ATPcytidine 5-Phosphotransferase, EC 2.7.1.213, 2.7.1.48
   ATP + Cytidine => ADP + CMP + proton  (cytosol)
   Genes: CNH35_RS08645
   Rhea 24677; KEGG R00513; MetaNetX MNXR97041

12. cytidine kinase (GTP), EC 2.7.1.213, 2.7.1.48
   Cytidine + GTP => CMP + GDP + proton  (cytosol)
   Genes: CNH35_RS08645
   Rhea 28165; KEGG R00517; MetaNetX MNXR97042

13. Cytidylate Kinase (CMP), EC 2.7.4.14, 2.7.4.25
   ATP + CMP <=> ADP + CDP  (cytosol)
   Genes: CNH35_RS07965
   Rhea 11603; KEGG R00512; MetaNetX MNXR97047

14. adenylate kinase (CTP)
   AMP + CTP <=> ADP + CDP  (cytosol)
   Genes: 426430.8.2318_17.peg

15. Nucleoside-Diphosphate Kinase (ATP:CDP), EC 2.7.4.6
   ATP + CDP <=> ADP + CTP  (cytosol)
   Genes: CNH35_RS07905
   Rhea 25240; KEGG R00570; MetaNetX MNXR101936

16. ribonucleoside-triphosphate reductase (CTP), EC 1.17.4.2
   CTP + Reduced thioredoxin => dCTP + Water + Oxidized thioredoxin  (cytosol)
   Genes: CNH35_RS14755
   KEGG R02022; MetaNetX MNXR104076

17. adenylate kinase (dCTP)
   AMP + dCTP <=> ADP + dCDP  (cytosol)
   Genes: 426430.8.2318_17.peg

18. Cytidylate Kinase (dCMP), EC 2.7.4.13, 2.7.4.14, 2.7.4.25
   ATP + dCMP <=> ADP + dCDP  (cytosol)
   Genes: CNH35_RS07965
   Rhea 25097; KEGG R01665; MetaNetX MNXR97053

19. Nucleoside-Diphosphate Kinase (ATP:dCDP), EC 2.7.4.6
   ATP + dCDP <=> ADP + dCTP  (cytosol)
   Genes: CNH35_RS07905
   Rhea 27681; KEGG R02326; MetaNetX MNXR101939

20. Ribonucleoside-Diphosphate Reductase (CDP), EC 1.17.4.1
   CDP + Reduced thioredoxin => dCDP + Water + Oxidized thioredoxin  (cytosol)
   Genes: CNH35_RS04085 and CNH35_RS04090 and CNH35_RS04080
   KEGG R02024; MetaNetX MNXR104064

21. Deoxyuridine Kinase (ATP:Deoxyuridine), EC 2.7.1.145, 2.7.1.21
   ATP + Deoxyuridine => ADP + dUMP + proton  (cytosol)
   Genes: CNH35_RS11960
   Rhea 28209; KEGG R02099; MetaNetX MNXR97817

22. Thymidylate Synthase, EC 2.1.1.45
   dUMP + 5,10-Methylenetetrahydrofolate => 7,8-Dihydrofolate + dTMP  (cytosol)
   Genes: 426430.8.1455_20.peg
   KEGG R02101; MetaNetX MNXR104889

23. DTMP Kinase, EC 2.7.4.12, 2.7.4.13, 2.7.4.9
   ATP + dTMP => ADP + dTDP  (cytosol)
   Genes: CNH35_RS02630
   Rhea 13520; KEGG R02094; MetaNetX MNXR97804

24. adenylate kinase (dTTP)
   AMP + dTTP <=> ADP + dTDP  (cytosol)
   Genes: 426430.8.2318_17.peg

25. Nucleoside-Diphosphate Kinase (ATP:dTDP), EC 2.7.4.6
   ATP + dTDP <=> ADP + dTTP  (cytosol)
   Genes: CNH35_RS07905
   Rhea 27685; KEGG R02093; MetaNetX MNXR101937

26. Deoxyuridine Phosphorylase, EC 2.4.2.1, 2.4.2.2, 2.4.2.3, 2.4.2.4
   Deoxyuridine + hydrogenphosphate <=> 2-Deoxy-D-ribose 1-phosphate + uracil  (cytosol)
   Genes: (CNH35_RS12065 or CNH35_RS00475) or CNH35_RS12050
   Rhea 22827; KEGG R02484; MetaNetX MNXR97818

27. Inosine hydrolase, EC 3.2.2.8
   Water + Inosine => Hypoxanthine + D-ribose  (cytosol)
   Genes: CNH35_RS01015
   MetaNetX MNXR69281

28. Nucleoside-Diphosphate Kinase (ATP:GDP), EC 2.7.4.6
   ATP + GDP <=> ADP + GTP  (cytosol)
   Genes: CNH35_RS07905
   Rhea 27689; KEGG R00330; MetaNetX MNXR96119

29. Nucleoside-Diphosphate Kinase (ATP:UDP), EC 2.7.4.6
   ATP + UDP <=> ADP + UTP  (cytosol)
   Genes: 426430.8.1499_16.peg
   Rhea 25101; KEGG R00156; MetaNetX MNXR101935

30. CTP Synthase (NH3), EC 6.3.4.2
   ATP + Ammonium + UTP => ADP + CTP + 2 proton + hydrogenphosphate  (cytosol)
   Genes: CNH35_RS12005
   Rhea 16600; KEGG R00571; MetaNetX MNXR96944

31. UTPcytidine 5-phosphotransferase, EC 2.7.1.48
   Cytidine + UTP => CMP + proton + UDP  (cytosol)
   Genes: CNH35_RS08645
   MetaNetX MNXR73672

32. ribonucleoside-triphosphate reductase (UTP), EC 1.17.4.2
   Reduced thioredoxin + UTP => dUTP + Water + Oxidized thioredoxin  (cytosol)
   Genes: CNH35_RS14755
   KEGG R02023; MetaNetX MNXR104079

33. adenylate kinase (dUTP)
   AMP + dUTP <=> ADP + dUDP  (cytosol)
   Genes: 426430.8.2318_17.peg

34. Nucleoside-Diphosphate Kinase (ATP:dUDP), EC 2.7.4.6
   ATP + dUDP <=> ADP + dUTP  (cytosol)
   Genes: CNH35_RS07905
   Rhea 28585; KEGG R02331; MetaNetX MNXR101938

35. Uridine triphosphate:AMP phosphotransferase, EC 2.7.4.10
   AMP + UTP <=> ADP + UDP  (cytosol)
   Genes: 426430.8.2318_17.peg
   MetaNetX MNXR73615

36. 5-Nucleotidase (AMP), EC 3.1.3.5
   AMP + Water => Adenosine + hydrogenphosphate  (cytosol)
   Genes: CNH35_RS00135
   Rhea 29378; KEGG R00183; MetaNetX MNXR102037

37. Purine-Nucleoside Phosphorylase (Adenosine), EC 2.4.2.1
   Adenosine + hydrogenphosphate <=> Adenine + alpha-D-Ribose 1-phosphate  (cytosol)
   Genes: CNH35_RS00475 or CNH35_RS12065
   Rhea 27645; KEGG R01561; MetaNetX MNXR103343

38. Purine-Nucleoside Phosphorylase (Xanthosine), EC 2.4.2.-, 2.4.2.1
   hydrogenphosphate + xanthosine <=> alpha-D-Ribose 1-phosphate + Xanthine  (cytosol)
   Genes: CNH35_RS00475 or CNH35_RS12065
   Rhea 27641; KEGG R02297; MetaNetX MNXR103349

39. Ribonucleoside-Diphosphate Reductase (ADP), EC 1.17.4.1
   ADP + Reduced thioredoxin => dADP + Water + Oxidized thioredoxin  (cytosol)
   Genes: CNH35_RS04085 and CNH35_RS04090 and CNH35_RS04080
   KEGG R02017; MetaNetX MNXR104060

40. adenylate kinase (dATP)
   AMP + dATP <=> ADP + dADP  (cytosol)
   Genes: 426430.8.2318_17.peg

41. guanylate kinase (GMPdATP), EC 2.7.4.8
   dATP + GMP <=> dADP + GDP  (cytosol)
   Genes: CNH35_RS06470
   MetaNetX MNXR69139

42. Nucleoside-Diphosphate Kinase (ATP:dADP), EC 2.7.4.6
   ATP + dADP <=> ADP + dATP  (cytosol)
   Genes: CNH35_RS07905
   Rhea 27677; KEGG R01137; MetaNetX MNXR101940

43. ATP:AMP Phosphotransferase Ec:2.7.4.11
   ATP + dAMP(2-) <=> ADP + dADP  (cytosol)
   Genes: CNH35_RS12580
   MetaNetX MNXR68634

44. Ribonucleoside-Diphosphate Reductase (GDP), EC 1.17.4.1
   GDP + Reduced thioredoxin => dGDP + Water + Oxidized thioredoxin  (cytosol)
   Genes: CNH35_RS04085 and CNH35_RS04090 and CNH35_RS04080
   KEGG R02019; MetaNetX MNXR104062

45. adenylate kinase (dGTP)
   AMP + dGTP <=> ADP + dGDP  (cytosol)
   Genes: 426430.8.2318_17.peg

46. Deoxyguanylate Kinase (dGMP:ATP), EC 2.7.4.12, 2.7.4.13, 2.7.4.8
   ATP + dGMP <=> ADP + dGDP  (cytosol)
   Genes: CNH35_RS06470
   Rhea 12700; KEGG R02090; MetaNetX MNXR97320

47. Nucleoside-Diphosphate Kinase (ATP:dGDP), EC 2.7.4.6
   ATP + dGDP <=> ADP + dGTP  (cytosol)
   Genes: CNH35_RS07905
   Rhea 27693; KEGG R01857; MetaNetX MNXR96118

48. Ribonucleoside-Diphosphate Reductase (UDP), EC 1.17.4.1
   Reduced thioredoxin + UDP => dUDP + Water + Oxidized thioredoxin  (cytosol)
   Genes: CNH35_RS04090 and CNH35_RS04085 and CNH35_RS04080
   KEGG R02018; MetaNetX MNXR104066

49. ribonucleoside-triphosphate reductase (ATP), EC 1.17.4.2
   ATP + Reduced thioredoxin => dATP + Water + Oxidized thioredoxin  (cytosol)
   Genes: CNH35_RS14755
   KEGG R02014; MetaNetX MNXR104070

50. ribonucleoside-triphosphate reductase (GTP), EC 1.17.4.2
   GTP + Reduced thioredoxin => dGTP + Water + Oxidized thioredoxin  (cytosol)
   Genes: CNH35_RS14755
   KEGG R02020; MetaNetX MNXR104073

51. Thymidine Kinase (ATP:Thymidine), EC 2.7.1.145, 2.7.1.21
   ATP + Thymidine => ADP + dTMP + proton  (cytosol)
   Genes: CNH35_RS11960
   KEGG R01567; MetaNetX MNXR104885

52. uridylate kinase (UMP), EC 2.7.4.22
   ATP + UMP => ADP + UDP  (cytosol)
   Genes: 426430.8.1274_15.peg

53. Adenylosuccinate Synthase, EC 6.3.4.4
   L-aspartate + GTP + IMP => N6-(1,2-Dicarboxyethyl)-AMP + GDP + 2 proton + hydrogenphosphate  (cytosol)
   Genes: 426430.8.17.peg
   Rhea 15756; KEGG R01135; MetaNetX MNXR95495

54. ITPcytidine 5-phosphotransferase, EC 2.7.4.14
   Cytidine + ITP(3-) => CMP + proton + IDP(3-)  (cytosol)
   Genes: CNH35_RS07965
   MetaNetX MNXR73711

55. Nucleoside-Diphosphate Kinase (ATP:IDP), EC 2.7.4.6
   ATP + IDP(3-) <=> ADP + ITP(3-)  (cytosol)
   Genes: CNH35_RS07905
   Rhea 30350; KEGG R00722; MetaNetX MNXR101941

56. Deoxyadenosine Kinase, EC 2.7.1.145, 2.7.1.74, 2.7.1.76
   ATP + 2-deoxyadenosine => ADP + dAMP(2-) + proton  (cytosol)
   Genes: (CNH35_RS03100 or CNH35_RS03105) and (CNH35_RS03105 or CNH35_RS03100)
   Rhea 23455; KEGG R02089; MetaNetX MNXR97079

57. 5-Nucleotidase (dAMP), EC 3.1.3.5, 3.1.3.89
   dAMP(2-) + Water => 2-deoxyadenosine + hydrogenphosphate  (cytosol)
   Genes: CNH35_RS00135
   Rhea 29374; KEGG R02088; MetaNetX MNXR102036

58. Guanylate Kinase (GMP:ATP), EC 2.7.4.8
   ATP + GMP <=> ADP + GDP  (cytosol)
   Genes: CNH35_RS06470
   Rhea 20783; KEGG R00332; MetaNetX MNXR100144

59. GMP Reductase, EC 1.7.1.7
   GMP + 2 proton + Nicotinamide adenine dinucleotide phosphate - reduced => IMP + Nicotinamide adenine dinucleotide phosphate + Ammonium  (cytosol)
   Genes: 426430.8.1361.peg
   Rhea 17188; KEGG R01134; MetaNetX MNXR100382

60. IMP Dehydrogenase, EC 1.1.1.205
   Water + IMP + Nicotinamide adenine dinucleotide => proton + Nicotinamide adenine dinucleotide - reduced + Xanthosine 5-phosphate  (cytosol)
   Genes: 426430.8.418_19.peg
   Rhea 11711; KEGG R01130; MetaNetX MNXR100830

61. GMP Synthase, EC 6.3.5.2
   ATP + L-glutamine + Water + Xanthosine 5-phosphate => AMP + L-glutamate + GMP + 2 proton + Diphosphate  (cytosol)
   Genes: 426430.8.417_17.peg
   Rhea 11683; KEGG R01231; MetaNetX MNXR100384

62. 5-Nucleotidase (GMP), EC 3.1.3.5
   GMP + Water => Guanosine + hydrogenphosphate  (cytosol)
   Genes: CNH35_RS00135
   Rhea 27717; KEGG R01227; MetaNetX MNXR100381

63. Guanosine ribohydrolase, EC 3.2.2.1
   Guanosine + Water => Guanine + D-ribose  (cytosol)
   Genes: CNH35_RS01015
   MetaNetX MNXR69180

64. 5-Nucleotidase (XMP), EC 3.1.3.5
   Water + Xanthosine 5-phosphate => hydrogenphosphate + xanthosine  (cytosol)
   Genes: CNH35_RS00135
   Rhea 28533; KEGG R02719; MetaNetX MNXR102029

65. Xanthosine hydrolase, EC 3.2.2.8
   Water + xanthosine => D-ribose + Xanthine  (cytosol)
   Genes: CNH35_RS01015
   MetaNetX MNXR70077

66. 5-Nucleotidase (dGMP), EC 3.1.3.5, 3.1.3.89
   dGMP + Water => Deoxyguanosine + hydrogenphosphate  (cytosol)
   Genes: CNH35_RS00135
   Rhea 29382; KEGG R01968; MetaNetX MNXR102038

67. ATP:Deoxyguanosine 5-Phosphotransferase, EC 2.7.1.113
   ATP + Deoxyguanosine => ADP + dGMP + proton  (cytosol)
   Genes: (CNH35_RS03105 or CNH35_RS03100) and (CNH35_RS03100 or CNH35_RS03105)
   MetaNetX MNXR1527

Genes: CNH35_RS00520, CNH35_RS05135, 426430.8.2318_17.peg, CNH35_RS12580, CNH35_RS05035, CNH35_RS08085, 426430.8.17.peg, CNH35_RS12005, CNH35_RS08645, CNH35_RS07965, CNH35_RS03100, CNH35_RS03105, CNH35_RS06470, CNH35_RS02630, CNH35_RS11960, CNH35_RS12065, CNH35_RS00475, CNH35_RS12050, 426430.8.1361.peg, 426430.8.417_17.peg, CNH35_RS01015, 426430.8.418_19.peg, CNH35_RS07905, 426430.8.1499_16.peg, CNH35_RS00135, CNH35_RS04085, CNH35_RS04090, CNH35_RS04080, CNH35_RS14755, 426430.8.1455_20.peg, 426430.8.1274_15.peg